Path2Models BMID000000141516: Pentose and glucuronate interconversions
Organism: Kocuria rhizophila (strain ATCC 9341 / DSM 348 / NBRC 103217 / DC2201)
4 reactions and 8 genes.
The model assigns no subsystems; reactions are grouped by the KEGG pathway of their KEGG reaction, so a group may be only a fragment of its pathway. Arrows are two-way because the pipeline did not curate directions.

- D-xylulose 5-phosphate(2-) <=> D-ribulose 5-phosphate(2-) in the intracellular. D-Ribulose-5-phosphate 3-epimerase (EC 5.1.3.1), encoded by KRH_11670 or MetaCyc_GJ8F_1198_MONOMER. KEGG R01529.
- H(+) + diphosphate(3-) + UDP-D-glucose(2-) <=> H(+) + UTP (3-) + alpha-D-glucose 1-phosphate(2-) in the intracellular. UTP:alpha-D-glucose-1-phosphate uridylyltransferase (EC 2.7.7.9), encoded by KRH_06880 or MetaCyc_GJ8F_702_MONOMER. KEGG R00289.
- H2O + UDP-D-glucose(2-) + 2 NAD(+) <=> 3 H(+) + 2 NADH(2-) + UDP-alpha-D-glucuronate(3-) in the intracellular. UDP-glucose:NAD+ 6-oxidoreductase (EC 1.1.1.22), encoded by KRH_12660 or MetaCyc_GJ8F_1299_MONOMER. KEGG R00286.
- H2O + NADP(+) + 2,5-dioxopentanoate <=> 2 H(+) + 2-oxoglutarate + NADPH in the intracellular. 2,5-dioxopentanoate:NADP+ 5-oxidoreductase (EC 1.2.1.-, 1.2.1.26, 1.2.1.3), encoded by KRH_00960 or KRH_16890. KEGG R00264.

Genes: KRH_11670, MetaCyc_GJ8F_1198_MONOMER, KRH_06880, MetaCyc_GJ8F_702_MONOMER, KRH_12660, MetaCyc_GJ8F_1299_MONOMER, KRH_00960, KRH_16890